Biosynthesis of cofactors - Yersinia kristensenii (part 2 of 2)
KEGG pathway yki01240
Organism: Yersinia kristensenii (Prokaryotes > Bacteria > Enterobacteria > Yersinia)
Projected from a reference pathway through KEGG orthologs, so not all of it need apply to this organism.

Pyrimidine ribonucleotide biosynthesis, UMP => UDP/UTP,CDP/CTP (module M00052, complete in this genome)
3) UTP => CTP. ATP + UTP + Ammonia <=> ADP + Orthophosphate + CTP (R00571, EC 6.3.4.2). Catalysed by CTP synthase: pyrG (HRD70_08635). Alternatively: ATP + UTP + L-Glutamine + H2O <=> ADP + Orthophosphate + CTP + L-Glutamate (R00573, EC 6.3.4.2). Catalysed by CTP synthase: pyrG.
4) CTP <=> CDP. ATP + CDP <=> ADP + CTP (R00570, EC 2.7.4.6). Catalysed by nucleoside-diphosphate kinase: ndk.

NAD biosynthesis, aspartate => quinolinate => NAD (module M00115, complete in this genome)
1) L-Aspartate => Iminoaspartate. L-Aspartate + Oxygen <=> Iminoaspartate + Hydrogen peroxide (R00481, EC 1.4.3.16). Catalysed by L-aspartate oxidase: nadB (HRD70_09840).
2) Iminoaspartate => Quinolinate. Quinolinate + 2 H2O + Orthophosphate <=> Iminoaspartate + Glycerone phosphate (R04292, EC 2.5.1.72). Catalysed by quinolinate synthase: nadA (HRD70_19565).
3) Quinolinate => Nicotinate D-ribonucleotide. Nicotinate D-ribonucleotide + Diphosphate + CO2 <=> Quinolinate + 5-Phospho-alpha-D-ribose 1-diphosphate (R03348, EC 2.4.2.19). Catalysed by nicotinate-nucleotide pyrophosphorylase (carboxylating): nadC (HRD70_08365).
4) Nicotinate D-ribonucleotide => Deamino-NAD+. ATP + Nicotinate D-ribonucleotide <=> Diphosphate + Deamino-NAD+ (R03005, EC 2.7.7.18). Catalysed by nicotinate-nucleotide adenylyltransferase: nadD (HRD70_20020).
5) Deamino-NAD+ => NAD+. ATP + Deamino-NAD+ + L-Glutamine + H2O <=> AMP + Diphosphate + NAD+ + L-Glutamate (R00257, EC 6.3.5.1). Catalysed by NAD+ synthase (glutamine-hydrolysing): HRD70_09970.

Pantothenate biosynthesis, valine/L-aspartate => pantothenate (module M00119, complete in this genome)
1) L-Valine <=> 3-Methyl-2-oxobutanoic acid. L-Valine + 2-Oxoglutarate <=> 3-Methyl-2-oxobutanoic acid + L-Glutamate (R01214, EC 2.6.1.42). Catalysed by branched-chain amino acid aminotransferase: HRD70_05255.
2) 3-Methyl-2-oxobutanoic acid => 2-Dehydropantoate. 5,10-Methylenetetrahydrofolate + 3-Methyl-2-oxobutanoic acid + H2O <=> Tetrahydrofolate + 2-Dehydropantoate (R01226, EC 2.1.2.11). Catalysed by 3-methyl-2-oxobutanoate hydroxymethyltransferase: panB (HRD70_08505).
3) 2-Dehydropantoate => (R)-Pantoate. (R)-Pantoate + NADP+ <=> 2-Dehydropantoate + NADPH + H+ (R02472, EC 1.1.1.169). Catalysed by 2-dehydropantoate 2-reductase: panE (HRD70_21000).
4) New starting compound: L-Aspartate => beta-Alanine. L-Aspartate <=> beta-Alanine + CO2 (R00489, EC 4.1.1.11). Catalysed by aspartate 1-decarboxylase: panD (HRD70_08495).
5) (R)-Pantoate + beta-Alanine => Pantothenate. ATP + (R)-Pantoate + beta-Alanine <=> AMP + Diphosphate + Pantothenate (R02473, EC 6.3.2.1). Catalysed by pantoate--beta-alanine ligase: panC (HRD70_08500).

Biotin biosynthesis, pimeloyl-ACP/CoA => biotin (module M00123, complete in this genome)
1) Pimeloyl-[acyl-carrier protein] => 8-Amino-7-oxononanoate. Pimeloyl-[acyl-carrier protein] + L-Alanine <=> 8-Amino-7-oxononanoate + Acyl-carrier protein + CO2 (R10124, EC 2.3.1.47). Catalysed by 8-amino-7-oxononanoate synthase: bioF (HRD70_19460).
2) New starting compound: Pimeloyl-CoA => 8-Amino-7-oxononanoate. Pimeloyl-CoA + L-Alanine <=> 8-Amino-7-oxononanoate + CoA + CO2 (R03210, EC 2.3.1.47). Catalysed by 8-amino-7-oxononanoate synthase: bioF.
3) 8-Amino-7-oxononanoate => 7,8-Diaminononanoate. S-Adenosyl-L-methionine + 8-Amino-7-oxononanoate <=> S-Adenosyl-4-methylthio-2-oxobutanoate + 7,8-Diaminononanoate (R03231, EC 2.6.1.62). Catalysed by adenosylmethionine---8-amino-7-oxononanoate aminotransferase: bioA (HRD70_19470).
4) 7,8-Diaminononanoate => Dethiobiotin. ATP + 7,8-Diaminononanoate + CO2 <=> ADP + Orthophosphate + Dethiobiotin (R03182, EC 6.3.3.3). Catalysed by dethiobiotin synthetase: bioD (HRD70_15510), bioD (HRD70_19450).
5) Dethiobiotin => Biotin. Dethiobiotin + Sulfur donor + 2 S-Adenosyl-L-methionine + 2 e- + 2 H+ <=> Biotin + 2 L-Methionine + 2 5'-Deoxyadenosine (R01078, EC 2.8.1.6). Catalysed by biotin synthase: bioB (HRD70_19465).

Molybdenum cofactor biosynthesis, GTP => molybdenum cofactor (module M00880, complete in this genome)
1) GTP => (8S)-3',8-Cyclo-7,8-dihydroguanosine 5'-triphosphate. GTP + S-Adenosyl-L-methionine + Reduced acceptor <=> (8S)-3',8-Cyclo-7,8-dihydroguanosine 5'-triphosphate + 5'-Deoxyadenosine + L-Methionine + Acceptor (R09394, EC 4.1.99.22). Catalysed by GTP 3',8-cyclase: moaA (HRD70_19425).
2) (8S)-3',8-Cyclo-7,8-dihydroguanosine 5'-triphosphate => Precursor Z. (8S)-3',8-Cyclo-7,8-dihydroguanosine 5'-triphosphate + H2O <=> Precursor Z + Diphosphate (R11372, EC 4.6.1.17). Catalysed by cyclic pyranopterin monophosphate synthase: moaC (HRD70_19420).
3) Precursor Z => Molybdopterin. Precursor Z + 2 Thiocarboxy-[sulfur-carrier protein] <=> Molybdopterin + 2 Sulfur-carrier protein (R09395, EC 2.8.1.12). Catalysed by molybdopterin synthase catalytic subunit: moaE (HRD70_19410).
4) Molybdopterin => Adenylated molybdopterin. ATP + Molybdopterin <=> Diphosphate + Adenylated molybdopterin (R09726, EC 2.7.7.75). Catalysed by molybdopterin adenylyltransferase: mog (HRD70_07955).
5) Adenylated molybdopterin => Molybdoenzyme molybdenum cofactor. Adenylated molybdopterin + Molybdate <=> Molybdoenzyme molybdenum cofactor + AMP + H2O (R09735, EC 2.10.1.1). Catalysed by molybdopterin molybdotransferase: moeA (HRD70_19115).

Adenine ribonucleotide biosynthesis, IMP => ADP,ATP (module M00049, complete in this genome)
1) IMP => N6-(1,2-Dicarboxyethyl)-AMP. GTP + IMP + L-Aspartate <=> GDP + Orthophosphate + N6-(1,2-Dicarboxyethyl)-AMP (R01135, EC 6.3.4.4). Catalysed by adenylosuccinate synthase: HRD70_06850.
2) N6-(1,2-Dicarboxyethyl)-AMP => AMP. N6-(1,2-Dicarboxyethyl)-AMP <=> Fumarate + AMP (R01083, EC 4.3.2.2). Catalysed by adenylosuccinate lyase: purB (HRD70_13525).
3) AMP => ADP. ATP + AMP <=> 2 ADP (R00127, EC 2.7.4.3). Catalysed by adenylate kinase: adk (HRD70_20645).
4) ADP => ATP. ATP + NDP <=> ADP + Nucleoside triphosphate (R00331, EC 2.7.4.6). Catalysed by nucleoside-diphosphate kinase: ndk.

C1-unit interconversion, prokaryotes (module M00140, complete in this genome)
1) Tetrahydrofolate => 5,10-Methylenetetrahydrofolate. 5,10-Methylenetetrahydrofolate + Glycine + H2O <=> Tetrahydrofolate + L-Serine (R00945, EC 2.1.2.1). Catalysed by glycine hydroxymethyltransferase: HRD70_09995.
2) 5,10-Methylenetetrahydrofolate <=> 5,10-Methenyltetrahydrofolate. 5,10-Methylenetetrahydrofolate + NADP+ <=> 5,10-Methenyltetrahydrofolate + NADPH (R01220, EC 1.5.1.5). Catalysed by methylenetetrahydrofolate dehydrogenase (NADP+) / methenyltetrahydrofolate cyclohydrolase: folD (HRD70_20485).
3) 5,10-Methenyltetrahydrofolate <=> 10-Formyltetrahydrofolate. 5,10-Methenyltetrahydrofolate + H2O <=> 10-Formyltetrahydrofolate + H+ (R01655, EC 3.5.4.9). Catalysed by methylenetetrahydrofolate dehydrogenase (NADP+) / methenyltetrahydrofolate cyclohydrolase: folD.
4) 10-Formyltetrahydrofolate => Tetrahydrofolate. Tetrahydrofolate + Formate + ATP <=> ADP + Orthophosphate + 10-Formyltetrahydrofolate (R00943, EC 6.3.4.3). Catalysed by formate--tetrahydrofolate ligase: HRD70_15630.

Lipoic acid biosynthesis, plants and bacteria, octanoyl-ACP => dihydrolipoyl-E2/H (module M00881, complete in this genome)
1) Octanoyl-[acp] => [Lipoyl-carrier protein E2]-N6-octanoyl-L-lysine. Octanoyl-[acp] + Lipoyl-carrier protein E2 <=> [Lipoyl-carrier protein E2]-N6-octanoyl-L-lysine + Acyl-carrier protein (R12427, EC 2.3.1.181). Catalysed by lipoyl(octanoyl) transferase: lipB (HRD70_20060).
2) [Lipoyl-carrier protein E2]-N6-octanoyl-L-lysine => Enzyme N6-(dihydrolipoyl)lysine. [Lipoyl-carrier protein E2]-N6-octanoyl-L-lysine + [Fe-S] cluster scaffold protein carrying a [4Fe-4S]2+ cluster + 2 S-Adenosyl-L-methionine + 2 Reduced [2Fe-2S] ferredoxin + 8 H+ <=> Enzyme N6-(dihydrolipoyl)lysine + [Fe-S] cluster scaffold protein + 2 Hydrogen sulfide + 4 Fe2+ + 2 L-Methionine + 2 5'-Deoxyadenosine + 2 Oxidized [2Fe-2S] ferredoxin (R12423, EC 2.8.1.8). Catalysed by lipoyl synthase: lipA (HRD70_20065).
3) From the substrate of step 1: Octanoyl-[acp] => [Glycine cleavage system H]-N6-octanoyl-L-lysine. Octanoyl-[acp] + Glycine cleavage system H <=> [Glycine cleavage system H]-N6-octanoyl-L-lysine + Acyl-carrier protein (R12428, EC 2.3.1.181). Catalysed by lipoyl(octanoyl) transferase: lipB.
4) [Glycine cleavage system H]-N6-octanoyl-L-lysine => Dihydrolipoylprotein. [Glycine cleavage system H]-N6-octanoyl-L-lysine + [Fe-S] cluster scaffold protein carrying a [4Fe-4S]2+ cluster + 2 S-Adenosyl-L-methionine + 2 Reduced [2Fe-2S] ferredoxin + 8 H+ <=> Dihydrolipoylprotein + [Fe-S] cluster scaffold protein + 2 Hydrogen sulfide + 4 Fe2+ + 2 L-Methionine + 2 5'-Deoxyadenosine + 2 Oxidized [2Fe-2S] ferredoxin (R12424, EC 2.8.1.8). Catalysed by lipoyl synthase: lipA.

Glutathione biosynthesis, glutamate => glutathione (module M00118, complete in this genome)
1) L-Glutamate => gamma-L-Glutamyl-L-cysteine. ATP + L-Glutamate + L-Cysteine <=> ADP + Orthophosphate + gamma-L-Glutamyl-L-cysteine (R00894, EC 6.3.2.2). Catalysed by glutamate---cysteine ligase: gshA (HRD70_09170).
2) gamma-L-Glutamyl-L-cysteine => Glutathione. ATP + gamma-L-Glutamyl-L-cysteine + Glycine <=> ADP + Orthophosphate + Glutathione (R00497, EC 6.3.2.3). Catalysed by glutathione synthase: gshB (HRD70_00710).

Cobalamin biosynthesis, anaerobic, uroporphyrinogen III => sirohydrochlorin => cobyrinate a,c-diamide (module M00924, partly present)
1) Uroporphyrinogen III => Precorrin 2. Reaction R03194 (cobA, hemX), as in step 6 of module M00846.
2) Precorrin 2 => Sirohydrochlorin. Reaction R03947 (cobA), as in step 7 of module M00846.
3) Sirohydrochlorin => Cobalt-sirohydrochlorin. Sirohydrochlorin + Cobalt ion <=> Cobalt-sirohydrochlorin + 2 H+ (R05807, EC 4.99.1.3). Catalysed by sirohydrochlorin cobaltochelatase: HRD70_18555.
4) Cobalt-sirohydrochlorin => Cobalt-factor III. Cobalt-sirohydrochlorin + S-Adenosyl-L-methionine <=> Cobalt-factor III + S-Adenosyl-L-homocysteine (R05808, EC 2.1.1.151). Catalysed by precorrin-2/cobalt-factor-2 C20-methyltransferase: HRD70_18550.
5) Cobalt-factor III => Cobalt-precorrin 4. S-Adenosyl-L-methionine + Cobalt-factor III + Reduced acceptor <=> S-Adenosyl-L-homocysteine + Cobalt-precorrin 4 + Acceptor (R11580, EC 2.1.1.272). Catalysed by precorrin-3B C17-methyltransferase / cobalt-factor III methyltransferase: HRD70_18565.
6) Cobalt-precorrin 4 => Cobalt-precorrin 5A. Cobalt-precorrin 4 + S-Adenosyl-L-methionine <=> Cobalt-precorrin 5A + S-Adenosyl-L-homocysteine (R05810, EC 2.1.1.271). Catalysed by precorrin-4/cobalt-precorrin-4 C11-methyltransferase: HRD70_18575.
7) Cobalt-precorrin 5A => Cobalt-precorrin 5B. Cobalt-precorrin 5A + H2O <=> Cobalt-precorrin 5B + Acetaldehyde (R07772, EC 3.7.1.12). Catalysed by cobalt-precorrin 5A hydrolase: cbiG (HRD70_18570).
8) Cobalt-precorrin 5B => Cobalt-precorrin 6. Cobalt-precorrin 5B + S-Adenosyl-L-methionine <=> Cobalt-precorrin 6 + S-Adenosyl-L-homocysteine (R07773, EC 2.1.1.195). Catalysed by cobalt-precorrin-5B (C1)-methyltransferase: HRD70_18590.
9) Cobalt-precorrin 6 => Cobalt-dihydro-precorrin 6. Cobalt-precorrin 6 + NADH + H+ <=> Cobalt-dihydro-precorrin 6 + NAD+ (R05812, EC 1.3.1.106). Catalysed by precorrin-6A/cobalt-precorrin-6A reductase: HRD70_18560.
10) Cobalt-dihydro-precorrin 6 => Cobalt-precorrin 7. Cobalt-dihydro-precorrin 6 + S-Adenosyl-L-methionine <=> Cobalt-precorrin 7 + S-Adenosyl-L-homocysteine + CO2 (R07774, EC 2.1.1.196). Catalysed by cobalt-precorrin-6B (C15)-methyltransferase: HRD70_18580.
11) Cobalt-precorrin 7 => Cobalt-precorrin 8. Cobalt-precorrin 7 + S-Adenosyl-L-methionine <=> Cobalt-precorrin 8 + S-Adenosyl-L-homocysteine (R07775, EC 2.1.1.289). Catalysed by cobalt-precorrin-7 (C5)-methyltransferase: HRD70_18585.
12) Cobalt-precorrin 8 <=> Cobyrinate (R05814, EC 5.4.99.60). Catalysed by precorrin-8X/cobalt-precorrin-8 methylmutase: HRD70_18595.
13) Cobyrinate => Cob(II)yrinate a,c diamide. Cobyrinate + 2 L-Glutamine + 2 ATP + 2 H2O <=> Cob(II)yrinate a,c diamide + 2 L-Glutamate + 2 ADP + 2 Orthophosphate (R05815, EC 6.3.5.11). Catalysed by cobyrinic acid a,c-diamide synthase: HRD70_18605.

Pimeloyl-ACP biosynthesis, BioC-BioH pathway, malonyl-ACP => pimeloyl-ACP (module M00572, partly present)
1) Malonyl-[acyl-carrier protein] => Malonyl-[acp] methyl ester. S-Adenosyl-L-methionine + Malonyl-[acyl-carrier protein] <=> S-Adenosyl-L-homocysteine + Malonyl-[acp] methyl ester (R09543, EC 2.1.1.197). Catalysed by malonyl-CoA O-methyltransferase: bioC (HRD70_19455).
2) Malonyl-[acp] methyl ester => 3-Ketoglutaryl-[acp] methyl ester. Malonyl-[acp] methyl ester + Malonyl-[acyl-carrier protein] <=> 3-Ketoglutaryl-[acp] methyl ester + CO2 + Acyl-carrier protein (R10115, EC 2.3.1.179, 2.3.1.41). Catalysed by 3-oxoacyl-[acyl-carrier-protein] synthase I: fabB (HRD70_11370); 3-oxoacyl-[acyl-carrier-protein] synthase II: HRD70_08870, fabF (HRD70_12750), fabF (HRD70_13350).
3) 3-Ketoglutaryl-[acp] methyl ester => 3-Hydroxyglutaryl-[acp] methyl ester. 3-Ketoglutaryl-[acp] methyl ester + NADPH + H+ <=> 3-Hydroxyglutaryl-[acp] methyl ester + NADP+ (R10116, EC 1.1.1.100). Catalysed by 3-oxoacyl-[acyl-carrier protein] reductase: HRD70_08885, fabG (HRD70_13340), HRD70_15310.
4) 3-Hydroxyglutaryl-[acp] methyl ester => Enoylglutaryl-[acp] methyl ester. 3-Hydroxyglutaryl-[acp] methyl ester <=> Enoylglutaryl-[acp] methyl ester + H2O (R10117, EC 4.2.1.59). Catalysed by 3-hydroxyacyl-[acyl-carrier-protein] dehydratase: fabZ (HRD70_22085).
5) Enoylglutaryl-[acp] methyl ester => Glutaryl-[acp] methyl ester. Reaction R10118. No gene is listed for this step.
6) Glutaryl-[acp] methyl ester => 3-Ketopimeloyl-[acp] methyl ester. Glutaryl-[acp] methyl ester + Malonyl-[acyl-carrier protein] <=> 3-Ketopimeloyl-[acp] methyl ester + CO2 + Acyl-carrier protein (R10119, EC 2.3.1.179, 2.3.1.41). Catalysed by 3-oxoacyl-[acyl-carrier-protein] synthase I: fabB; 3-oxoacyl-[acyl-carrier-protein] synthase II: HRD70_08870, fabF.
7) 3-Ketopimeloyl-[acp] methyl ester => 3-Hydroxypimeloyl-[acp] methyl ester. 3-Ketopimeloyl-[acp] methyl ester + NADPH + H+ <=> 3-Hydroxypimeloyl-[acp] methyl ester + NADP+ (R10120, EC 1.1.1.100). Catalysed by 3-oxoacyl-[acyl-carrier protein] reductase: HRD70_08885, fabG, HRD70_15310.
8) 3-Hydroxypimeloyl-[acp] methyl ester => Enoylpimeloyl-[acp] methyl ester. 3-Hydroxypimeloyl-[acp] methyl ester <=> Enoylpimeloyl-[acp] methyl ester + H2O (R10121, EC 4.2.1.59). Catalysed by 3-hydroxyacyl-[acyl-carrier-protein] dehydratase: fabZ.
9) Enoylpimeloyl-[acp] methyl ester => Pimeloyl-[acyl-carrier protein] methyl ester. Reaction R10122. No gene is listed for this step.
10) Pimeloyl-[acyl-carrier protein] methyl ester => Pimeloyl-[acyl-carrier protein]. Pimeloyl-[acyl-carrier protein] methyl ester + H2O <=> Pimeloyl-[acyl-carrier protein] + Methanol (R09725, EC 3.1.1.85). Catalysed by pimeloyl-[acyl-carrier protein] methyl ester esterase: bioH (HRD70_03430).

Cobalamin biosynthesis, aerobic, uroporphyrinogen III => precorrin 2 => cobyrinate a,c-diamide (module M00925, partly present)
1) Uroporphyrinogen III => Precorrin 2. Reaction R03194 (cobA, hemX), as in step 6 of module M00846.
2) Precorrin 2 => Precorrin 3A. S-Adenosyl-L-methionine + Precorrin 2 <=> S-Adenosyl-L-homocysteine + Precorrin 3A + H+ (R03948, EC 2.1.1.130). Catalysed by precorrin-2/cobalt-factor-2 C20-methyltransferase: HRD70_18550.
3) Precorrin 3A => Precorrin 3B. Reaction R05217. No gene is listed for this step.
4) Precorrin 3B => Precorrin 4. S-Adenosyl-L-methionine + Precorrin 3B <=> S-Adenosyl-L-homocysteine + Precorrin 4 (R05180, EC 2.1.1.131). Catalysed by precorrin-3B C17-methyltransferase / cobalt-factor III methyltransferase: HRD70_18565.
5) Precorrin 4 => Precorrin 5. S-Adenosyl-L-methionine + Precorrin 4 <=> S-Adenosyl-L-homocysteine + Precorrin 5 (R05181, EC 2.1.1.133). Catalysed by precorrin-4/cobalt-precorrin-4 C11-methyltransferase: HRD70_18575.
6) Precorrin 5 => Precorrin 6X. Reaction R05219. No gene is listed for this step.
7) Precorrin 6X => Precorrin 6Y. Precorrin 6Y + NADP+ <=> Precorrin 6X + NADPH + H+ (R05150, EC 1.3.1.54). Catalysed by precorrin-6A/cobalt-precorrin-6A reductase: HRD70_18560.
8) Precorrin 6Y => Precorrin 8X. Reaction R05149. No gene is listed for this step.
9) Precorrin 8X <=> Hydrogenobyrinate (R05177, EC 5.4.99.61). Catalysed by precorrin-8X/cobalt-precorrin-8 methylmutase: HRD70_18595.
10) Hydrogenobyrinate => Hydrogenobyrinate a,c diamide. Hydrogenobyrinate + 2 L-Glutamine + 2 ATP + 2 H2O <=> Hydrogenobyrinate a,c diamide + 2 Orthophosphate + 2 L-Glutamate + 2 ADP (R05224, EC 6.3.5.9). Catalysed by cobyrinic acid a,c-diamide synthase: HRD70_18605.
11) Hydrogenobyrinate a,c diamide => Cob(II)yrinate a,c diamide. Reaction R05227. No gene is listed for this step.

Further reactions
* Coproporphyrin III => Fe-coproporphyrin III. Fe-coproporphyrin III + 2 H+ <=> Coproporphyrin III + Fe2+ (R11329, EC 4.99.1.9). Catalysed by protoporphyrin/coproporphyrin ferrochelatase: hemH.
* D-Fructose 6-phosphate => D-Mannose 6-phosphate. D-Mannose 6-phosphate <=> D-Fructose 6-phosphate (R00772, EC 5.3.1.8). Catalysed by mannose-6-phosphate isomerase: manA (HRD70_15550).
* D-Glucose 1-phosphate => UDP-glucose. UTP + D-Glucose 1-phosphate <=> Diphosphate + UDP-glucose (R00289, EC 2.7.7.9). Catalysed by UTP--glucose-1-phosphate uridylyltransferase: galU (HRD70_18850), galU (HRD70_18855).
* UDP-glucose => UDP-glucuronate. UDP-glucose + H2O + 2 NAD+ <=> UDP-glucuronate + 2 NADH + 2 H+ (R00286, EC 1.1.1.22). Catalysed by UDPglucose 6-dehydrogenase: HRD70_16050.
* beta-D-Glucuronoside => D-Glucuronate. H2O + beta-D-Glucuronoside <=> D-Glucuronate + Alcohol (R01478, EC 3.2.1.31). Catalysed by beta-glucuronidase: uidA (HRD70_20130).
* D-4'-Phosphopantothenate => (R)-4'-Phosphopantothenoyl-L-cysteine. CTP + D-4'-Phosphopantothenate + L-Cysteine <=> CMP + Diphosphate + (R)-4'-Phosphopantothenoyl-L-cysteine (R04231, EC 6.3.2.5). Catalysed by phosphopantothenoylcysteine decarboxylase / phosphopantothenate---cysteine ligase: coaBC (HRD70_04830).
* (R)-4'-Phosphopantothenoyl-L-cysteine => Pantetheine 4'-phosphate. (R)-4'-Phosphopantothenoyl-L-cysteine <=> Pantetheine 4'-phosphate + CO2 (R03269, EC 4.1.1.36). Catalysed by phosphopantothenoylcysteine decarboxylase / phosphopantothenate---cysteine ligase: coaBC.
* Thiamin monophosphate => Thiamine. Thiamin monophosphate + H2O <=> Thiamine + Orthophosphate (R02135, EC 3.1.3.1). Catalysed by alkaline phosphatase: phoA.
* Pantothenate => D-4'-Phosphopantothenate. ATP + Pantothenate <=> ADP + D-4'-Phosphopantothenate (R03018, EC 2.7.1.33). Catalysed by type I pantothenate kinase: coaA (HRD70_02830).
* Dephospho-CoA => CoA. ATP + Dephospho-CoA <=> ADP + CoA (R00130, EC 2.7.1.24). Catalysed by dephospho-CoA kinase: coaE (HRD70_08340).
* 3-Aminopropanal => beta-Alanine. 3-Aminopropanal + NAD+ + H2O <=> beta-Alanine + NADH + H+ (R00904, EC 1.2.1.3). Catalysed by aldehyde dehydrogenase (NAD+): HRD70_13195.
* 8-Amino-7-(carboxyamino)nonanoate => Dethiobiotin. 8-Amino-7-(carboxyamino)nonanoate + ATP <=> Dethiobiotin + ADP + Orthophosphate (R12934, EC 6.3.3.3). Catalysed by dethiobiotin synthetase: bioD.
* Chorismate => 4-Amino-4-deoxychorismate. Chorismate + L-Glutamine <=> 4-Amino-4-deoxychorismate + L-Glutamate (R01716, EC 2.6.1.85). Catalysed by para-aminobenzoate synthetase component II: HRD70_03235; para-aminobenzoate synthetase component I: pabB (HRD70_13835).
* 4-Amino-4-deoxychorismate => 4-Aminobenzoate. 4-Amino-4-deoxychorismate <=> 4-Aminobenzoate + Pyruvate (R05553, EC 4.1.3.38). Catalysed by 4-amino-4-deoxychorismate lyase: pabC (HRD70_13355).
* Phylloquinone => Phylloquinol. Phylloquinone + NADH + H+ <=> Phylloquinol + NAD+ (R03816, EC 1.6.5.2). Catalysed by NAD(P)H dehydrogenase (quinone): HRD70_07535; NAD(P)H dehydrogenase (quinone): wrbA (HRD70_17680); NAD(P)H dehydrogenase (quinone): HRD70_13610.
* Heme => Heme O. Heme + H2O + trans,trans-Farnesyl diphosphate <=> Heme O + Diphosphate (R07411, EC 2.5.1.141). Catalysed by heme o synthase: cyoE (HRD70_20985).
* GTP => 7,8-Dihydroneopterin 3'-triphosphate. GTP + H2O <=> 7,8-Dihydroneopterin 3'-triphosphate + Formate (R00424, EC 3.5.4.16). Catalysed by GTP cyclohydrolase IA: folE.
* 7,8-Dihydroneopterin 3'-triphosphate => 6-Pyruvoyltetrahydropterin. 7,8-Dihydroneopterin 3'-triphosphate <=> 6-Pyruvoyltetrahydropterin + Triphosphate (R04286, EC 4.2.3.12). Catalysed by 6-pyruvoyltetrahydropterin/6-carboxytetrahydropterin synthase: queD (HRD70_08670).
* 4-Methyl-5-(2-phosphooxyethyl)thiazole + 4-Amino-5-hydroxymethyl-2-methylpyrimidine diphosphate => Thiamin monophosphate. 4-Amino-5-hydroxymethyl-2-methylpyrimidine diphosphate + 4-Methyl-5-(2-phosphooxyethyl)thiazole <=> Diphosphate + Thiamin monophosphate (R03223, EC 2.5.1.3). Catalysed by thiamine-phosphate pyrophosphorylase: thiE.
* Menaquinone => Menaquinol. Menaquinone + H+ + NADH <=> Menaquinol + NAD+ (R02964, EC 1.6.5.2). Catalysed by NAD(P)H dehydrogenase (quinone): HRD70_07535; NAD(P)H dehydrogenase (quinone): wrbA; NAD(P)H dehydrogenase (quinone): HRD70_13610.
* NAD+ => NADP+. ATP + NAD+ <=> ADP + NADP+ (R00104, EC 2.7.1.23). Catalysed by NAD+ kinase: nadK (HRD70_09795).
* 6-Hydroxymethyl-7,8-dihydropterin diphosphate => N-[(7,8-Dihydropterin-6-yl)methyl]-4-(beta-D-ribofuranosyl)aniline 5'-phosphate. 6-Hydroxymethyl-7,8-dihydropterin diphosphate + 4-(beta-D-Ribofuranosyl)aniline 5'-phosphate <=> N-[(7,8-Dihydropterin-6-yl)methyl]-4-(beta-D-ribofuranosyl)aniline 5'-phosphate + Diphosphate (R10339, EC 2.5.1.105). Catalysed by 7,8-dihydropterin-6-yl-methyl-4-(beta-D-ribofuranosyl)aminobenzene 5'-phosphate synthase: HRD70_04735.
* Dihydrofolate <=> Folate. Dihydrofolate + NAD+ <=> Folate + NADH + H+ (R02235, EC 1.5.1.3). Catalysed by dihydrofolate reductase: folA.
* Folate => Tetrahydrofolate. Tetrahydrofolate + 2 NAD+ <=> Folate + 2 NADH + 2 H+ (R00937, EC 1.5.1.3). Catalysed by dihydrofolate reductase: folA.
* Tetrahydrofolate <=> THF-L-glutamate. ATP + Tetrahydrofolate + L-Glutamate <=> ADP + Orthophosphate + THF-L-glutamate (R00942, EC 6.3.2.17). Catalysed by dihydrofolate synthase / folylpolyglutamate synthase: folC.
* Folate => Tetrahydrofolate. Tetrahydrofolate + 2 NADP+ <=> Folate + 2 NADPH + 2 H+ (R00940, EC 1.5.1.3). Catalysed by dihydrofolate reductase: folA.
* Dihydrofolate <=> Folate. Dihydrofolate + NADP+ <=> Folate + NADPH + H+ (R02236, EC 1.5.1.3). Catalysed by dihydrofolate reductase: folA.
* 4-Amino-5-hydroxymethyl-2-methylpyrimidine => 4-Amino-2-methyl-5-(phosphooxymethyl)pyrimidine. ATP + 4-Amino-5-hydroxymethyl-2-methylpyrimidine <=> ADP + 4-Amino-2-methyl-5-(phosphooxymethyl)pyrimidine (R03471, EC 2.7.1.49). Catalysed by hydroxymethylpyrimidine/phosphomethylpyrimidine kinase: thiD.
* 5-(2-Hydroxyethyl)-4-methylthiazole => 4-Methyl-5-(2-phosphooxyethyl)thiazole. ATP + 5-(2-Hydroxyethyl)-4-methylthiazole <=> ADP + 4-Methyl-5-(2-phosphooxyethyl)thiazole (R04448, EC 2.7.1.50). Catalysed by hydroxyethylthiazole kinase: thiM (HRD70_01180).
* Enzyme N6-(dihydrolipoyl)lysine <=> Enzyme N6-(lipoyl)lysine. Enzyme N6-(dihydrolipoyl)lysine + NAD+ <=> Enzyme N6-(lipoyl)lysine + NADH + H+ (R07618, EC 1.8.1.4). Catalysed by dihydrolipoyl dehydrogenase: HRD70_05145, lpdA (HRD70_08400).
* Pyridoxal <=> Pyridoxal phosphate. ATP + Pyridoxal <=> ADP + Pyridoxal phosphate (R00174, EC 2.7.1.35). Catalysed by pyridoxine kinase: pdxY (HRD70_14975).
* L-Methionine => S-Adenosyl-L-methionine. Orthophosphate + Diphosphate + S-Adenosyl-L-methionine <=> ATP + L-Methionine + H2O (R00177, EC 2.5.1.6). Catalysed by S-adenosylmethionine synthetase: metK (HRD70_00675).
* Nicotinamide => Nicotinate. Nicotinamide + H2O <=> Nicotinate + Ammonia (R01268, EC 3.5.1.19). Catalysed by nicotinamidase/pyrazinamidase: pncA (HRD70_16135).
* Nicotinate => Nicotinate D-ribonucleotide. Nicotinate D-ribonucleotide + Diphosphate + ADP + Orthophosphate <=> Nicotinate + 5-Phospho-alpha-D-ribose 1-diphosphate + ATP + H2O + H+ (R01724, EC 6.3.4.21). Catalysed by nicotinate phosphoribosyltransferase: pncB (HRD70_12695).
* Cob(I)alamin => Cobamide coenzyme. ATP + Cob(I)alamin <=> Triphosphate + Cobamide coenzyme (R01492, EC 2.5.1.17). Catalysed by cob(I)alamin adenosyltransferase: cobO.
* Pyridoxine <=> Pyridoxine phosphate. ATP + Pyridoxine <=> ADP + Pyridoxine phosphate (R01909, EC 2.7.1.35). Catalysed by pyridoxine kinase: pdxY.
* L-Cysteine => [Enzyme]-S-sulfanylcysteine. [Enzyme]-cysteine + L-Cysteine <=> [Enzyme]-S-sulfanylcysteine + L-Alanine (R07460, EC 2.8.1.7). Catalysed by cysteine desulfurase: HRD70_10035.
* Octanoic acid => [Lipoyl-carrier protein E2]-N6-octanoyl-L-lysine. ATP + Octanoic acid + Lipoyl-carrier protein E2 <=> [Lipoyl-carrier protein E2]-N6-octanoyl-L-lysine + AMP + Diphosphate (R12429, EC 6.3.1.20). Catalysed by lipoate---protein ligase: HRD70_14710.
* 7,8-Dihydrobiopterin => Tetrahydrobiopterin. Tetrahydrobiopterin + NADP+ <=> 7,8-Dihydrobiopterin + NADPH + H+ (R11765, EC 1.5.1.3). Catalysed by dihydrofolate reductase: folA.
* THF-polyglutamate <=> THF-polyglutamate. ATP + THF-polyglutamate(n) + L-Glutamate <=> ADP + Orthophosphate + THF-polyglutamate(n+1) (R04241, EC 6.3.2.17). Catalysed by dihydrofolate synthase / folylpolyglutamate synthase: folC.

Other genes on the map
* HRD70_07170: SCP2 domain-containing protein [K24843]

Modules complete in this genome
* Riboflavin biosynthesis, plants and bacteria, GTP => riboflavin/FMN/FAD (M00125)
* Tetrahydrofolate biosynthesis, GTP => THF (M00126)
* Thiamine biosynthesis, prokaryotes, AIR (+ DXP/tyrosine) => TMP/TPP (M00127)
* Adenine ribonucleotide biosynthesis, IMP => ADP,ATP (M00049)
* De novo pyrimidine biosynthesis, glutamine (+ PRPP) => UMP (M00051)
* Pyrimidine ribonucleotide biosynthesis, UMP => UDP/UTP,CDP/CTP (M00052)
* C1-unit interconversion, prokaryotes (M00140)
* NAD biosynthesis, aspartate => quinolinate => NAD (M00115)
* Menaquinone biosynthesis, chorismate (+ polyprenyl-PP) => menaquinol (M00116)
* Ubiquinone biosynthesis, prokaryotes, chorismate (+ polyprenyl-PP) => ubiquinol (M00117)
* Glutathione biosynthesis, glutamate => glutathione (M00118)
* Pantothenate biosynthesis, valine/L-aspartate => pantothenate (M00119)
* Heme biosynthesis, plants and bacteria, glutamate => heme (M00121)
* Cobalamin biosynthesis, cobyrinate a,c-diamide => cobalamin (M00122)
* Biotin biosynthesis, pimeloyl-ACP/CoA => biotin (M00123)
* Pyridoxal phosphate biosynthesis, erythrose-4P => pyridoxal-P (M00124)
* Siroheme biosynthesis, glutamyl-tRNA => siroheme (M00846)
* Lipoic acid biosynthesis, plants and bacteria, octanoyl-ACP => dihydrolipoyl-E2/H (M00881)
* Molybdenum cofactor biosynthesis, GTP => molybdenum cofactor (M00880)
* Ubiquinone biosynthesis, O2-independent, prokaryotes, chorismate (+ polyprenyl-PP) => ubiquinol (M00989)
